KBase model GCF_000009865.1: Lysine degradation
Organism: Staphylococcus haemolyticus JCSC1435
3 reactions and 2 genes.
The model file names no subsystems; reactions are grouped by the subsystem or pathway that their identifiers have in BiGG, VMH, KEGG or MetaCyc, so a group may be only a fragment of its pathway.

1. L-lysine carboxy-lyase (cadaverine-forming) (rxn00322_c0), EC 4.1.1.18
   L-Lysine + H+ => CO2 + Cadaverine  (cytosol)
   Genes: SH_RS12255
   KEGG R00462

2. 6-Amino-2-oxohexanoate cyclation (rxn02916_c0)
   2-Oxo-6-aminocaproate => H2O + H+ + delta1-Piperideine-2-carboxylate  (cytosol)
   KEGG R04175

3. Butanoyl-CoA:(acceptor) 2,3-oxidoreductase (rxn00868_c0), EC 1.3.1.44, 1.3.8.1
   NADH + H+ + Crotonyl-CoA => NAD + Butyryl-CoA  (cytosol)
   Genes: SH_RS03580
   KEGG R01171